A KEGG organism pathway
Organism: Vibrio cholerae O1 MJ-1236 (Prokaryotes > Bacteria > other Gammaproteobacteria > Vibrio)
Genes are placed on KEGG's reference pathway by orthology. The organism may not use every step.

[Reactions]
- 5-Oxoproline => L-Glutamate. ATP + 5-Oxoproline + 2 H2O <=> ADP + Orthophosphate + L-Glutamate (R00251, EC 3.5.2.9). Catalysed by 5-oxoprolinase (ATP-hydrolysing) subunit A: VCD_000546; 5-oxoprolinase (ATP-hydrolysing) subunit C: VCD_000544.
- Glutathione => Cys-Gly + L-Glutamate. Glutathione + H2O <=> Cys-Gly + L-Glutamate (R00494, EC 3.4.19.13). Catalysed by gamma-glutamyltranspeptidase / glutathione hydrolase: VCD_001421.
- Glutathione + L-Amino acid => (5-L-Glutamyl)-L-amino acid + Cys-Gly. Glutathione + L-Amino acid <=> Cys-Gly + (5-L-Glutamyl)-L-amino acid (R01262, EC 2.3.2.2). Catalysed by gamma-glutamyltranspeptidase / glutathione hydrolase: VCD_001421.
- R-S-Glutathione => R-S-Cysteinylglycine + L-Glutamate. R-S-Glutathione + H2O <=> R-S-Cysteinylglycine + L-Glutamate (R03916, EC 2.3.2.2). Catalysed by gamma-glutamyltranspeptidase / glutathione hydrolase: VCD_001421.

The pathway described above: Glutathione metabolism - Vibrio cholerae O1 MJ-1236
KEGG pathway vcj00480
Class: Metabolism > Metabolism of other amino acids

[Modules complete in this genome]
- Glutathione biosynthesis, glutamate => glutathione (M00118)
